A KEGG organism pathway
Organism: Nostoc sp. PCC 7524 (Prokaryotes > Bacteria > Cyanobacteriota > Nostoc)
The steps and any description are KEGG's general ones. This genome's genes are matched to them by orthology.

Reactions
- Hexadecanoic acid <=> Palmitoyl-CoA. ATP + Hexadecanoic acid + CoA <=> AMP + Palmitoyl-CoA + Diphosphate (R01280, EC 6.2.1.3). Catalysed by long-chain-fatty-acid---CoA ligase: Nos7524_0557.
- Primary alcohol <=> Aldehyde. Primary alcohol + NAD+ <=> Aldehyde + NADH + H+ (R00623, EC 1.1.1.1). Catalysed by S-(hydroxymethyl)glutathione dehydrogenase / alcohol dehydrogenase: Nos7524_5303; acetaldehyde dehydrogenase / alcohol dehydrogenase: Nos7524_3130; alcohol dehydrogenase, propanol-preferring: Nos7524_0363.
- Aldehyde <=> Fatty acid. Aldehyde + NAD+ + H2O <=> Fatty acid + NADH + H+ (R00631, EC 1.2.1.3). Catalysed by aldehyde dehydrogenase (NAD+): Nos7524_1322, Nos7524_1599.

Name of this pathway: Fatty acid degradation - Nostoc sp. PCC 7524
KEGG pathway nop00071
Class: Metabolism > Lipid metabolism

Modules complete in this genome
- beta-Oxidation, acyl-CoA synthesis (M00086)
